bin_151 (hariszaf/microbetag): Central Metabolism
Organism: an organism or community that the file does not name
5 reactions and 5 genes.
The model file names no subsystems; reactions are grouped by the subsystem or pathway that their identifiers have in BiGG, VMH, KEGG or MetaCyc, so a group may be only a fragment of its pathway.

- (S)-2-Acetolactate + H+ + 0.5 O2 -> CO2 + Diacetyl + H2O in the cytosol. Oxidative decarboxylation of acetolacate chemical, no gene assigned.
- Butanoyl-CoA <-> Isobutyryl-CoA in the cytosol. Isobutyryl-CoA mutase (EC 5.4.99.13), encoded by bin_151_peg_725.
- Acetoacetate + Succinyl-CoA <-> Acetoacetyl-CoA + Succinate in the cytosol. 3-oxoacid CoA-transferase (Succinyl-CoA: acetoacetate) (EC 2.8.3.5), encoded by bin_151_peg_1737 or bin_151_peg_788.
- ATP + Phosphate + Pyruvate -> AMP + H+ + Phosphoenolpyruvate + Diphosphate in the cytosol. Pyruvate,phosphate dikinase. (EC 2.7.9.1), encoded by bin_151_peg_1697 or bin_151_peg_1787.
- Vinylacetyl-CoA <-> Crotonoyl-CoA in the cytosol. Vinylacetyl-CoA Delta-isomerase (EC 5.3.3.3), no gene assigned.